Benzoate degradation in Pseudomonas nitroreducens HBP1
Subsystem of AGORA 1.03 Pseudomonas nitroreducens HBP1, a genome-scale metabolic model of Pseudomonas nitroreducens HBP1. It holds 11 reactions and 32 genes.

reaction | equation | compartment | EC | gene rule | PMID
2-Oxo-2,5-dihydrofuran-5-acetate delta3-delat2-isomerase | Muconolactone <-> 5-Oxo-4,5-dihydrofuran-2-acetate | cytosol | - | g.214879.CDS.1132 or g.214879.CDS.5076 | -
3-oxoadipate enol-lactone hydrolase | 5-Oxo-4,5-dihydrofuran-2-acetate + H2O -> 3-Oxoadipate + H+ | cytosol | 3.1.1.24 | g.214879.CDS.1142 or g.214879.CDS.5655 or g.214879.CDS.5544 or g.214879.CDS.2163 or g.214879.CDS.4605 or g.214879.CDS.7297 | -
4-oxalocrotonate tautomerase | 2-Hydroxymuconate <-> 4-Oxalocrotonate | cytosol | - | g.214879.CDS.4054 or g.214879.CDS.7045 | -
protocatechuate 3,4-dioxygenase | Protocatechuate + O2 <-> 3-Carboxy-cis,cis-muconate + 2 H+ | cytosol | - | (g.214879.CDS.1058 or g.214879.CDS.1134 or g.214879.CDS.7130) or (g.214879.CDS.7085 or g.214879.CDS.1294) | -
2-Carboxy-2,5-dihydro-5-oxofuran-2-acetate lyase (decyclizing) | 2-Carboxy-2,5-dihydro-5-oxofuran-2-acetate <-> 3-Carboxy-cis,cis-muconate + H+ | cytosol | - | g.214879.CDS.7256 or g.214879.CDS.4260 | -
benzoate 1,2-dioxygenase | benzoate + H+ + NADH + O2 -> cis-1,2-dihydroxycyclohexa-3,5-diene-1-carboxylate + NAD+ | cytosol | 1.14.12.10 | (g.214879.CDS.1399 or g.214879.CDS.5792) or (g.214879.CDS.5905 or g.214879.CDS.1713) | -
1,2-dihydrodihydroxybenzoate dehydrogenase | cis-1,2-dihydroxycyclohexa-3,5-diene-1-carboxylate + NAD+ -> Catechol + CO2 + H+ + NADH | cytosol | 1.3.1.25 | g.214879.CDS.5533 or g.214879.CDS.5249 or g.214879.CDS.1136 | -
catechol 1,2-dioxygenase | Catechol + O2 -> cis,cis-Muconate + H+ | cytosol | 1.13.11.1 | (g.214879.CDS.5112 or g.214879.CDS.7278 or g.214879.CDS.5775) or (g.214879.CDS.5112 or g.214879.CDS.7278 or g.214879.CDS.5775) | -
muconate cycloisomerase | cis,cis-Muconate + H+ <-> mucolactone | cytosol | 5.5.1.1 | g.214879.CDS.1835 | -
Benzoate 1,2-dioxygenase, NADP | benzoate + H+ + NADPH + O2 -> cis-1,2-dihydroxycyclohexa-3,5-diene-1-carboxylate + NADP+ | cytosol | - | (g.214879.CDS.1399 or g.214879.CDS.5792) or (g.214879.CDS.1713 or g.214879.CDS.5905) | -
4-carboxymuconolactone decarboxylase | 2-Carboxy-2,5-dihydro-5-oxofuran-2-acetate + H+ -> 5-Oxo-4,5-dihydrofuran-2-acetate + CO2 | cytosol | 4.1.1.44 | g.214879.CDS.6959 or g.214879.CDS.5725 or g.214879.CDS.42 or g.214879.CDS.4020 | -